Triacylglycerol Degradation TG(22:1(13Z)/20:0/22:0) (SMP0014147, PW015011)

Organism: Arabidopsis thaliana
Category: Metabolic

Summary:
In higher plants, the primary seed storage reserve is triacylglycerol rather than carbohydrates. Thus, triacylglycerol degradation is an important pathway from which plants obtain energy for growth. First, triacylglycerol lipase, an enzyme localized to the oil body (storage vacuole) membrane, catalyzes the conversion of a triglyceride into a 1,2-diglyceride. Second, the predicted enzyme diglyceride lipase (coloured orange in the image) is theorized to catalyze the conversion of a 1,2-diglyceride iinto a 2-acylglycerol. Third, a 2-acylglycerol is spontaneously converted into a 1-monoglyceride. Fourth, acylhydrolase catalyzes the conversion of a 1-monoglyceride into glycerol. Fifth, glycerol kinase catalyzes the conversion of glycerol into glycerol 3-phosphate. Sixth, glycerol-3-phosphate dehydrogenase (coloured dark green in the image), localized to the mitochondrial inner membrane, catalyzes the conversion of glycerol 3-phosphate into glycerone phosphate.

Reactions:
1. Water + TG(22:1(13Z)/20:0/22:0) => DG(22:1(13Z)/20:0/0:0) + Hydrogen Ion + Behenic acid; catalyst: triacylglycerol lipase (SDP1); EC 3.1.1.3
2. Water + DG(22:1(13Z)/20:0/0:0) => MG(0:0/20:0/0:0) + Hydrogen Ion + Erucic acid; catalyst: diglyceride lipase (?); EC 3.1.1.34/3.1.1.79
3. MG(0:0/20:0/0:0) => MG(20:0/0:0/0:0); spontaneous
4. Water + MG(20:0/0:0/0:0) => Glycerol + Arachidic acid + Hydrogen Ion; catalyst: acylhydrolase (DSEL); EC 3.1.1.23
5. Glycerol + Adenosine triphosphate <=> Adenosine diphosphate + Hydrogen Ion + Glycerol 3-phosphate; catalyst: glycerol kinase (NHO1); EC 2.7.1.30
6. Transport: Glycerol 3-phosphate [Cytosol] => Glycerol 3-phosphate [Mitochondrial Inner Membrane]; transporter: glycerol 3-phosphate transporter (?)
7. Glycerol 3-phosphate + an electron-transfer quinone => Glycerone phosphate + electron-transfer quinol; catalyst: glycerol-3-phosphate dehydrogenase (SDP6); EC 1.1.5.3

Linked pathways:
diacylglycerol and triacylglycerol biosynthesis via TG(22:1(13Z)/20:0/22:0)

Proteins:
glycerol kinase (NHO1, Q9M8L4); acylhydrolase (DSEL, O49523); glycerol 3-phosphate transporter (?, Z0Z000); glycerol-3-phosphate dehydrogenase (SDP6, Q9SS48); diglyceride lipase (?, Z0Z000); triacylglycerol lipase (SDP1, Q9LZA6)

Metabolites:
Adenosine diphosphate; Adenosine triphosphate; Arachidic acid; Behenic acid; DG(22:1(13Z)/20:0/0:0); Erucic acid; Glycerol; Glycerol 3-phosphate; Glycerone phosphate; Hydrogen Ion; MG(0:0/20:0/0:0); MG(20:0/0:0/0:0); TG(22:1(13Z)/20:0/22:0); Water; an electron-transfer quinone; electron-transfer quinol

References:
PMID 22303259, PMID 21477884, PMID 14756771, PMID 12586344